Energy Metabolism in Oribacterium sinus F0268
Subsystem of EMBL GEMs Oribacterium sinus F0268, a genome-scale metabolic model of Oribacterium sinus F0268. It holds 5 reactions and 4 genes.
The model file names no subsystems; reactions are grouped by the subsystem or pathway that their identifiers have in BiGG, VMH, KEGG or MetaCyc, so a group may be only a fragment of its pathway.

- 2 Fe3+ [extracellular space] + Ubiquinol [cytosol] → 2 Fe2+ [extracellular space] + 2 H+ [extracellular space] + Ubiquinone [cytosol]. Quinon:iron(III) oxidoreductase, no gene assigned.
- 2 H2 + Nicotinamide adenine dinucleotide phosphate + Ferredoxin (oxidized form 4:2) ⇌ 3 H+ + Nicotinamide adenine dinucleotide phosphate - reduced + Ferredoxin (reduced form 4:2) in the cytosol. Ferredoxin NADPH linked hydrogenase, no gene assigned.
- 3 H+ [cytosol] + Nicotinamide adenine dinucleotide - reduced [cytosol] + Ubiquinone [cytosol] → Nicotinamide adenine dinucleotide [cytosol] + 2 H+ [extracellular space] + Ubiquinol [cytosol]. NADH dehydrogenase, encoded by WP_007157274.1 or WP_040648523.1.
- Nicotinamide adenine dinucleotide - reduced + 2 Rubredoxin oxidized → H+ + Nicotinamide adenine dinucleotide + 2 Rubredoxin reduced in the cytosol. Rubredoxin oxidoreductase, encoded by WP_007155851.1 and WP_040648301.1.
- 4 H+ + O2 + 4 Rubredoxin reduced → 2 H2O + 4 Rubredoxin oxidized in the cytosol. Rubredoxin oxygen reductase, no gene assigned.